Purine and Pyrimidine Biosynthesis in an organism or community that the file does not name
Subsystem of ModelinRefCondition_fpram_c (bgoli/cbmpy-dev), a genome-scale metabolic model of an organism or community that the file does not name. It holds 17 reactions.
The model file names no subsystems; reactions are grouped by the subsystem or pathway that their identifiers have in BiGG, VMH, KEGG or MetaCyc, so a group may be only a fragment of its pathway.

- ATP + H2O + L-Glutamine + UTP -> ADP + 2 H+ + Phosphate + L-Glutamate + CTP in the cytosol. CTP synthase (glutamine) (EC 6.3.4.2), no gene assigned.
- L-Aspartate + Carbamoyl phosphate -> H+ + Phosphate + N-Carbamoyl-L-aspartate in the cytosol. aspartate carbamoyltransferase (EC 2.1.3.2), no gene assigned.
- H2O + (S)-Dihydroorotate <-> H+ + N-Carbamoyl-L-aspartate in the cytosol. dihydroorotase (EC 3.5.2.3), no gene assigned.
- (S)-2-[5-Amino-1-(5-phospho-D-ribosyl)imidazole-4-carboxamido]succinate <-> 5-Amino-1-(5-Phospho-D-ribosyl)imidazole-4-carboxamide + Fumarate in the cytosol. adenylosuccinate lyase (EC 4.3.2.2), no gene assigned.
- 5-Amino-1-(5-Phospho-D-ribosyl)imidazole-4-carboxamide + 10-Formyltetrahydrofolate <-> 5-Formamido-1-(5-phospho-D-ribosyl)imidazole-4-carboxamide + 5,6,7,8-Tetrahydrofolate in the cytosol. phosphoribosylaminoimidazolecarboxamide formyltransferase (EC 2.1.2.3), no gene assigned.
- H2O + IMP <-> 5-Formamido-1-(5-phospho-D-ribosyl)imidazole-4-carboxamide in the cytosol. IMP cyclohydrolase (EC 2.1.2.3, 3.5.4.10), no gene assigned.
- 10-Formyltetrahydrofolate + N1-(5-Phospho-D-ribosyl)glycinamide <-> H+ + 5,6,7,8-Tetrahydrofolate + N2-Formyl-N1-(5-phospho-D-ribosyl)glycinamide in the cytosol. phosphoribosylglycinamide formyltransferase (EC 2.1.2.2), no gene assigned.
- ATP + H2O + L-Glutamine + N2-Formyl-N1-(5-phospho-D-ribosyl)glycinamide -> ADP + H+ + Phosphate + L-Glutamate + 2-(Formamido)-N1-(5-phospho-D-ribosyl)acetamidine in the cytosol. phosphoribosylformylglycinamidine synthase (EC 6.3.5.3), no gene assigned.
- ATP + 2-(Formamido)-N1-(5-phospho-D-ribosyl)acetamidine -> ADP + 2 H+ + Phosphate + 5-amino-1-(5-phospho-D-ribosyl)imidazole in the cytosol. phosphoribosylaminoimidazole synthase (EC 6.3.3.1), no gene assigned.
- N6-(1,2-Dicarboxyethyl)-AMP <-> AMP + Fumarate in the cytosol. adenylsuccinate lyase (EC 4.3.2.2), no gene assigned.
- Nicotinamide adenine dinucleotide + H2O + IMP -> H+ + Nicotinamide adenine dinucleotide - reduced + Xanthosine 5'-phosphate in the cytosol. IMP dehydrogenase (EC 1.1.1.205), no gene assigned.
- ATP + Ammonium + Xanthosine 5'-phosphate -> 2 H+ + Diphosphate + AMP + GMP in the cytosol. GMP synthase (EC 6.3.5.2), no gene assigned.
- ATP + H2O + L-Glutamine + Xanthosine 5'-phosphate -> 2 H+ + Diphosphate + L-Glutamate + AMP + GMP in the cytosol. GMP synthase (EC 6.3.5.2), no gene assigned.
- GTP + L-Aspartate + IMP -> 2 H+ + Phosphate + N6-(1,2-Dicarboxyethyl)-AMP + GDP in the cytosol. adenylosuccinate synthase (EC 6.3.4.4), no gene assigned.
- H+ + Orotidine 5'-phosphate -> CO2 + UMP in the cytosol. orotidine-5'-phosphate decarboxylase (EC 4.1.1.23), no gene assigned.
- Diphosphate + Orotidine 5'-phosphate <-> 5-Phospho-alpha-D-ribose 1-diphosphate + Orotate in the cytosol. orotate phosphoribosyltransferase (EC 2.4.2.10), no gene assigned.
- H2O + L-Glutamine + 5-Phospho-alpha-D-ribose 1-diphosphate -> Diphosphate + L-Glutamate + 5-Phospho-beta-D-ribosylamine in the cytosol. glutamine phosphoribosyldiphosphate amidotransferase (EC 2.4.2.14), no gene assigned.